A KEGG organism pathway
Organism: Streptomyces sp. Mg1 (Prokaryotes > Bacteria > Actinomycetota > Streptomyces)
The steps and any description are KEGG's general ones. This genome's genes are matched to them by orthology.

Reactions:
  Malonyl-CoA => 3,5,7,9,11,13,15-Heptaoxo-hexadecanoyl-[acp]. 8 Malonyl-CoA + Acyl-carrier protein <=> 3,5,7,9,11,13,15-Heptaoxo-hexadecanoyl-[acp] + 8 CO2 + 8 CoA (R09258, EC 2.3.1.-). Catalysed by minimal PKS chain-length factor (CLF/KS beta): M444_36340.
  3,5,7,9,11,13,15-Heptaoxo-hexadecanoyl-[acp] <=> 7,9,12-Octaketide intermediate 1 (R09259). Catalysed by minimal PKS chain-length factor (CLF/KS beta): M444_36340.
  Malonamoyl-[acyl-carrier protein] + Malonyl-CoA => 18-Carbamoyl-3,5,7,9,11,13,15,17-octaoxooctadecanoyl-[acp]. Malonamoyl-[acyl-carrier protein] + 8 Malonyl-CoA <=> 18-Carbamoyl-3,5,7,9,11,13,15,17-octaoxooctadecanoyl-[acp] + 8 CO2 + 8 CoA (R11516, EC 2.3.1.260). Catalysed by minimal PKS chain-length factor (CLF/KS beta): M444_36340.
  Malonyl-CoA => 3,5,7,9,11,13,15,17,19-Nonaoxo-eicosanoyl-[acp]. 10 Malonyl-CoA + Acyl-carrier protein <=> 3,5,7,9,11,13,15,17,19-Nonaoxo-eicosanoyl-[acp] + 10 CO2 + 10 CoA (R06643, EC 2.3.1.235, 2.3.1.-). Catalysed by minimal PKS chain-length factor (CLF/KS beta): M444_36340.
  Acetyl-CoA + Malonyl-CoA => 3,5,7,9,11,13,15-Heptaoxo-hexadecanoyl-[acp]. Acetyl-CoA + 7 Malonyl-CoA + Acyl-carrier protein <=> 3,5,7,9,11,13,15-Heptaoxo-hexadecanoyl-[acp] + 7 CO2 + 7 CoA (R06635, EC 2.3.1.-). Catalysed by minimal PKS chain-length factor (CLF/KS beta): M444_36340.
  Butanoyl-CoA + Malonyl-CoA => 3,5,7,9,11,13,15-Heptaoxo-octadecanoyl-[acp]. Butanoyl-CoA + 7 Malonyl-CoA + Acyl-carrier protein <=> 3,5,7,9,11,13,15-Heptaoxo-octadecanoyl-[acp] + 7 CO2 + 7 CoA (R06637, EC 2.3.1.-). Catalysed by minimal PKS chain-length factor (CLF/KS beta): M444_36340.
  Malonyl-CoA + Propanoyl-CoA => 3,5,7,9,11,13,15,17,19-Nonaoxo-henicosanoyl-[acp]. Propanoyl-CoA + 9 Malonyl-CoA + Acyl-carrier protein <=> 3,5,7,9,11,13,15,17,19-Nonaoxo-henicosanoyl-[acp] + 9 CO2 + 9 CoA (R06644, EC 2.3.1.-). Catalysed by minimal PKS chain-length factor (CLF/KS beta): M444_36340.
  Butanoyl-CoA + Malonyl-CoA => 3,5,7,9,11,13,15,17,19-Nonaoxo-docosanoyl-[acp]. Butanoyl-CoA + 9 Malonyl-CoA + Acyl-carrier protein <=> 3,5,7,9,11,13,15,17,19-Nonaoxo-docosanoyl-[acp] + 9 CO2 + 9 CoA (R06645, EC 2.3.1.-). Catalysed by minimal PKS chain-length factor (CLF/KS beta): M444_36340.

Compounds on the reference map, across all species:
Acetyl-CoA; Malonyl-CoA; Propanoyl-CoA; Butanoyl-CoA; 3,5,7,9,11,13,15-Heptaoxo-hexadecanoyl-[acp]; 3,5,7,9,11,13,15-Heptaoxo-octadecanoyl-[acp]; 3,5,7,9,11,13,15,17,19-Nonaoxo-eicosanoyl-[acp]; 3,5,7,9,11,13,15,17,19-Nonaoxo-henicosanoyl-[acp]; 3,5,7,9,11,13,15,17,19-Nonaoxo-docosanoyl-[acp]; 18-Carbamoyl-3,5,7,9,11,13,15,17-octaoxooctadecanoyl-[acp]; C-9 Reduced nonaketamide; Nonaketamide monocyclic intermediate; 7,9,12-Octaketide intermediate 1; 7,9,12-Octaketide intermediate 2; 7,9,12-Octaketide intermediate 3; 7,9,12-Decaketide intermediate 1; 7,9,12-Decaketide intermediate 2; 7,9,12-Decaketide intermediate 3; 7,9,12-Decaketide intermediate 4; 7,9,12-Decaketide intermediate 5; 7,9,12-Decaketide intermediate 6; 7,12-Decaketide intermediate 1; 9,14-Decaketide intermediate 1; Malonamoyl-[acyl-carrier protein]

This pathway is Biosynthesis of type II polyketide backbone - Streptomyces sp. Mg1.
KEGG pathway strm01056
Class: Metabolism > Metabolism of terpenoids and polyketides

Related pathways:
  Tetracycline biosynthesis; Valine, leucine and isoleucine degradation; Pyruvate metabolism; Butanoate metabolism; Biosynthesis of type II polyketide products
